One subsystem of Generated from BioCyc Pathway/Genome Database (djinnome/ecol316435-wgscyc), a genome-scale metabolic model of an organism or community that the file does not name: 7 reactions.
The model file names no subsystems; reactions are grouped by the subsystem or pathway that their identifiers have in BiGG, VMH, KEGG or MetaCyc, so a group may be only a fragment of its pathway.

- theophylline: C7H8N4O2 + NADH: C21H27N7O14P2 + oxygen: O2 + H+: H -> 3-methylxanthine: C6H6N4O2 + NAD+: C21H26N7O14P2 + formaldehyde: CH2O + H2O: H2O in the CCO-CYTOSOL. rxn07763, no gene assigned.
- 3-methylxanthine: C6H6N4O2 + NADH: C21H27N7O14P2 + oxygen: O2 + H+: H -> xanthine: C5H4N4O2 + NAD+: C21H26N7O14P2 + formaldehyde: CH2O + H2O: H2O in the CCO-CYTOSOL. rxn07757, no gene assigned.
- 3-methylxanthine: C6H6N4O2 -> 3-methylurate: C6H6N4O3 in the CCO-CYTOSOL. 3-methylurate synthase, no gene assigned.
- theophylline: C7H8N4O2 <-> 1,3-dimethylurate: C7H8N4O3 in the CCO-CYTOSOL. 1,3-dimethylurate synthase, no gene assigned.
- theophylline: C7H8N4O2 + NADH: C21H27N7O14P2 + oxygen: O2 + H+: H -> 1-methylxanthine: C6H6N4O2 + NAD+: C21H26N7O14P2 + formaldehyde: CH2O + H2O: H2O in the CCO-CYTOSOL. rxn07765, no gene assigned.
- 1-methylxanthine: C6H6N4O2 + NADH: C21H27N7O14P2 + oxygen: O2 + H+: H -> xanthine: C5H4N4O2 + NAD+: C21H26N7O14P2 + formaldehyde: CH2O + H2O: H2O in the CCO-CYTOSOL. rxn07759, no gene assigned.
- 1-methylxanthine: C6H6N4O2 -> 1-methylurate: C6H6N4O3 in the CCO-CYTOSOL. 1-methylurate synthase, no gene assigned.

Subsystem: theophylline degradation